allOutput (diCenzo-GC/S_meliloti_pSymA_swapping): Transport (part 2 of 2)
Organism: an organism or community that the file does not name
227 reactions and 437 genes.
The model file names no subsystems; reactions are grouped by the subsystem or pathway that their identifiers have in BiGG, VMH, KEGG or MetaCyc, so a group may be only a fragment of its pathway.

- ATP [cytosol] + H2O [cytosol] + ala-L-Thr-L [extracellular space] → H+ [cytosol] + ADP [cytosol] + ala-L-Thr-L [cytosol] + Phosphate [cytosol]. Dipeptide transport via ABC system (ala-thr) (EC 3.A.1.5.-), encoded by (sma1379 or smb21037 or smc04037 or smc02025 or smc01525 or smb20476 or smc00786 or smb20108 or sma0302 or sma1438) or (sma0108 or smc02423 or smc04288 or sma1371 or sma1647 or sma2081 or smb21644) or (sma2075 or smb21196) or (sma1646 or sma2079 or smb20479 or sma0110 or smc01529 or sma1370) or (smc02830 or smb21198).
- ATP [cytosol] + H2O [cytosol] + D-Methionine [extracellular space] → H+ [cytosol] + ADP [cytosol] + Phosphate [cytosol] + D-Methionine [cytosol]. D-Methionine-ABC transport (EC 7.4.2.j), encoded by smc03157 and smc03158 and smc03159.
- ATP [cytosol] + H2O [cytosol] + gly-pro-L [extracellular space] → H+ [cytosol] + ADP [cytosol] + Phosphate [cytosol] + gly-pro-L [cytosol]. Dipeptide transport via ABC system (gly-pro-L) (EC 3.A.1.5.-), encoded by (sma1379 or smb21037 or smc04037 or smc02025 or smc01525 or smb20476 or smc00786 or smb20108 or sma0302 or sma1438) or (sma0108 or smc02423 or smc04288 or sma1371 or sma1647 or sma2081 or smb21644) or (sma2075 or smb21196) or (sma1646 or sma2079 or smb20479 or sma0110 or smc01529 or sma1370) or (smc02830 or smb21198).
- H+ [extracellular space] + Allantoin [extracellular space] ⇌ H+ [cytosol] + Allantoin [cytosol]. allantoin transport in via proton symport, encoded by smc00922.
- ATP [cytosol] + H2O [cytosol] + L-Glutamate [extracellular space] → H+ [cytosol] + ADP [cytosol] + Phosphate [cytosol] + L-Glutamate [cytosol]. L-Glutamate-ABC transport (EC 3.6.3.21), encoded by smc02121 and smc02119 and smc02118 and smc02120.
- ATP [cytosol] + H2O [cytosol] + fe3 [extracellular space] → H+ [cytosol] + ADP [cytosol] + Phosphate [cytosol] + fe3 [cytosol]. Fe3+-ABC transport (EC 3.6.3.30, 7.2.2.e), encoded by smc00784 and smc00775 and unknown gene.
- H2O [cytosol] → H2O [extracellular space]. H2Ot5, no gene assigned.
- CO2 [extracellular space] ⇌ CO2 [cytosol]. CO2 transport via diffusion, no gene assigned.
- O2 [extracellular space] ⇌ O2 [cytosol]. O2 transport via diffusion, no gene assigned.
- 4-Hydroxy-benzylalcohol [cytosol] → 4-Hydroxy-benzylalcohol [extracellular space]. transport of 4-hydroxybenzyl alcohol [extraorganism-cytosol](passive), no gene assigned.
- 5-Methylthioadenosine [cytosol] → 5-Methylthioadenosine [extracellular space]. 5mta transport irreversible, extracellular, encoded by unknown gene.
- ATP [cytosol] + H2O [cytosol] + Ribitol [extracellular space] → H+ [cytosol] + ADP [cytosol] + Phosphate [cytosol] + Ribitol [cytosol]. Adonitol ABC transport, encoded by smc01624 and smc01625 and smc01626 and smc01627 and smc01628.
- ATP [cytosol] + H2O [cytosol] + L-Lyxitol [extracellular space] → H+ [cytosol] + ADP [cytosol] + Phosphate [cytosol] + L-Lyxitol [cytosol]. L-arabitol ABC transport, encoded by smc01624 and smc01625 and smc01626 and smc01627 and smc01628.
- ATP [cytosol] + H2O [cytosol] + Homocitrate [extracellular space] → H+ [cytosol] + ADP [cytosol] + Phosphate [cytosol] + Homocitrate [cytosol]. Homocitrate ABC transport, encoded by unknown gene.
- N2 [extracellular space] ⇌ N2 [cytosol]. N2 gas transport by diffusion, no gene assigned.
- Cbl [extracellular space] ⇌ Cbl [cytosol]. cob(I)alamine transport by diffusion, no gene assigned.
- H2 [cytosol] → H2 [extracellular space]. H2 diffusion out, no gene assigned.
- ATP [cytosol] + H2O [cytosol] + D-Proline [extracellular space] → H+ [cytosol] + ADP [cytosol] + Phosphate [cytosol] + D-Proline [cytosol]. D-proline ABC transport, encoded by smb20263 and smb20264 and smb20265 and smb20266.
- ATP [cytosol] + H2O [cytosol] + Ectoine [extracellular space] → H+ [cytosol] + ADP [cytosol] + Phosphate [cytosol] + Ectoine [cytosol]. L-Ectoine ABC transport, encoded by smb20427 and smb20428 and smb20429 and smb20430.
- ATP [cytosol] + H2O [cytosol] + 5-Hydroxyectoine [extracellular space] → H+ [cytosol] + ADP [cytosol] + Phosphate [cytosol] + 5-Hydroxyectoine [cytosol]. Hydroxyectoine ABC transport, encoded by smb20427 and smb20428 and smb20429 and smb20430.
- ATP [cytosol] + H2O [cytosol] + L-Rhamnose [extracellular space] → H+ [cytosol] + ADP [cytosol] + Phosphate [cytosol] + L-Rhamnose [cytosol]. L-rhamnose ABC transport, encoded by smc02324 and smc02325 and smc03000 and smc03001 and smc03003.
- 2 H+ [extracellular space] + Malonate [extracellular space] ⇌ 2 H+ [cytosol] + Malonate [cytosol]. Malonate transport via proton symport, encoded by sma0151 and sma0155 and sma0157.
- ATP [cytosol] + H2O [cytosol] + Choline [extracellular space] → H+ [cytosol] + ADP [cytosol] + Phosphate [cytosol] + Choline [cytosol]. choline transport via ABC system (periplasm), encoded by smc02737 and smc02738 and smc02739.
- ATP [cytosol] + H2O [cytosol] + Ciliatine [extracellular space] → H+ [cytosol] + ADP [cytosol] + Phosphate [cytosol] + Ciliatine [cytosol]. 2-aminoethylphosphonate ABC transport, encoded by (smb21177 and smb21176 and smb21175 and smb21174) or unknown gene.
- ATP [cytosol] + H2O [cytosol] + Stachydrine [extracellular space] → H+ [cytosol] + ADP [cytosol] + Phosphate [cytosol] + Stachydrine [cytosol]. proline betaine transport in via ABC system, encoded by (smc00672 and smc00671 and smc00670) or (smc01642 and smc01643 and smc01644 and smc01645).
- 2 Na+ [extracellular space] + Stachydrine [extracellular space] ⇌ 2 Na+ [cytosol] + Stachydrine [cytosol]. proline betaine transport with Na+ symport, encoded by smb20333.
- ATP [cytosol] + H2O [cytosol] + Protocatechuate [extracellular space] → H+ [cytosol] + ADP [cytosol] + Phosphate [cytosol] + Protocatechuate [cytosol]. Protocatechuate ABC transport, encoded by smb20568 and smb20787 and smb20786 and smb20785 and smb20784.
- ATP [cytosol] + H2O [cytosol] + D-Chondrosamine [extracellular space] → H+ [cytosol] + ADP [cytosol] + Phosphate [cytosol] + D-Chondrosamine [cytosol]. D-galactosamine ABC transport, encoded by (smb21135 and smb21136 and smb21137 and smb21138) or (smb21216 and smb21219 and smb21220 and smb21221).
- Na+ [extracellular space] + D-Alanine [extracellular space] → D-Alanine [cytosol] + Na+ [cytosol]. D-alanine:sodium symport, encoded by smc04263.
- ATP [cytosol] + H2O [cytosol] + Agmatine [extracellular space] → H+ [cytosol] + ADP [cytosol] + Phosphate [cytosol] + Agmatine [cytosol]. Agmatine ABC transport, encoded by smc01652 and smc01653 and smc01654 and smc01655.
- ATP [cytosol] + H2O [cytosol] + L-Homoserine [extracellular space] → H+ [cytosol] + ADP [cytosol] + Phosphate [cytosol] + L-Homoserine [cytosol]. Homoserine ABC transport, encoded by smc02219 and unknown genes.
- ATP [cytosol] + H2O [cytosol] + Citrulline [extracellular space] → H+ [cytosol] + ADP [cytosol] + Phosphate [cytosol] + Citrulline [cytosol]. L-citrulline ABC transport, encoded by smb21095 and smb21096 and smb21097 and unknown gene.
- ATP [cytosol] + H2O [cytosol] + L-Tyrosine [extracellular space] → H+ [cytosol] + ADP [cytosol] + Phosphate [cytosol] + L-Tyrosine [cytosol]. L-tyrosine ABC transport, encoded by smc02118 and smc02119 and smc02120 and smc02121.
- ATP [cytosol] + H2O [cytosol] + L-Phenylalanine [extracellular space] → H+ [cytosol] + ADP [cytosol] + Phosphate [cytosol] + L-Phenylalanine [cytosol]. L-phenylalanine ABC transport, encoded by smc02118 and smc02119 and smc02120 and smc02121.
- ATP [cytosol] + H2O [cytosol] + L-Threonine [extracellular space] → L-Threonine [cytosol] + H+ [cytosol] + ADP [cytosol] + Phosphate [cytosol]. L-threonine ABC transport, encoded by smc02118 and smc02119 and smc02120 and smc02121.
- ATP [cytosol] + H2O [cytosol] + L-Cysteine [extracellular space] → H+ [cytosol] + ADP [cytosol] + Phosphate [cytosol] + L-Cysteine [cytosol]. L-cysteine ABC transport, encoded by smc02118 and smc02119 and smc02120 and smc02121.
- ATP [cytosol] + H2O [cytosol] + L-Serine [extracellular space] → H+ [cytosol] + ADP [cytosol] + Phosphate [cytosol] + L-Serine [cytosol]. L-serine ABC transport (EC 3.6.3.21), encoded by smc02118 and smc02119 and smc02120 and smc02121.
- ATP [cytosol] + H2O [cytosol] + L-Glutamine [extracellular space] → H+ [cytosol] + ADP [cytosol] + Phosphate [cytosol] + L-Glutamine [cytosol]. L-glutamine ABC transport (EC 3.6.3.21, 7.4.2.1), encoded by smc02118 and smc02119 and smc02120 and smc02121.
- ATP [cytosol] + H2O [cytosol] + L-Alanine [extracellular space] → H+ [cytosol] + ADP [cytosol] + L-Alanine [cytosol] + Phosphate [cytosol]. L-alanine ABC transport (EC 3.6.3.22), encoded by smc02118 and smc02119 and smc02120 and smc02121.
- ATP [cytosol] + H2O [cytosol] + Pyruvate [extracellular space] → H+ [cytosol] + ADP [cytosol] + Phosphate [cytosol] + Pyruvate [cytosol]. Pyruvate ABC transport, encoded by (smb21351 and smb21352 and smb21353) or (smc02772 and smc02773 and smc02774).
- Phosphoenolpyruvate [cytosol] + D-Mannose [extracellular space] ⇌ Pyruvate [cytosol] + D-mannose-6-phosphate [cytosol]. D-mannose transport via PEP:Pyr PTS (periplasm), encoded by smc02753.
- ATP [cytosol] + H2O [cytosol] + trans-4-Hydroxy-L-proline [extracellular space] → H+ [cytosol] + ADP [cytosol] + Phosphate [cytosol] + trans-4-Hydroxy-L-proline [cytosol]. trans-4-hydroxy-L-proline ABC transport, encoded by smb20263 and smb20264 and smb20265 and smb20266.
- ATP [cytosol] + H2O [cytosol] + cis-4-Hydroxy-D-proline [extracellular space] → H+ [cytosol] + ADP [cytosol] + Phosphate [cytosol] + cis-4-Hydroxy-D-proline [cytosol]. cis-4-hydroxy-D-proline ABC transport, encoded by smb20263 and smb20264 and smb20265 and smb20266.
- ATP [cytosol] + H2O [cytosol] + D-Fructose [extracellular space] → H+ [cytosol] + ADP [cytosol] + Phosphate [cytosol] + D-Fructose [cytosol]. D-fructose ABC transport, encoded by smc02171 and smc02170 and smc02169.
- ATP [cytosol] + H2O [cytosol] + Glycerol [extracellular space] → H+ [cytosol] + ADP [cytosol] + Phosphate [cytosol] + Glycerol [cytosol]. Glycerol ABC transport, encoded by smc02514 and smc02515 and smc02516 and smc02517 and smc02518 and smc02519.
- 2 H+ [extracellular space] + L-Malate [extracellular space] ⇌ 2 H+ [cytosol] + L-Malate [cytosol]. L-malate transport via proton symport (2 H) (periplasm), encoded by smb20611.
- 2 H+ [extracellular space] + D-Malate [extracellular space] ⇌ 2 H+ [cytosol] + D-Malate [cytosol]. D-malate transport via proton symport (2 H) (periplasm), encoded by smb20611.
- ATP [cytosol] + H2O [cytosol] + D-Mannitol [extracellular space] → H+ [cytosol] + ADP [cytosol] + Phosphate [cytosol] + D-Mannitol [cytosol]. D-mannitol ABC transport, encoded by smc02514 and smc02515 and smc02516 and smc02517 and smc02518 and smc02519.
- ATP [cytosol] + H2O [cytosol] + Sorbitol [extracellular space] → H+ [cytosol] + ADP [cytosol] + Phosphate [cytosol] + Sorbitol [cytosol]. D-sorbitol ABC transport, encoded by smc01624 and smc01625 and smc01626 and smc01627 and smc01628.
- ATP [cytosol] + H2O [cytosol] + L-Fucose [extracellular space] → H+ [cytosol] + ADP [cytosol] + Phosphate [cytosol] + L-Fucose [cytosol]. L-fucose ABC transport, encoded by (smc02774 and smc02773 and smc02772) or (smb21103 and smb21104 and smb21105 and smb21106) or (smb20442 and smb20443 and smb20444) or (sma0197 and sma0198 and sma0199 and sma0203).
- ATP [cytosol] + H2O [cytosol] + TRHL [extracellular space] → H+ [cytosol] + ADP [cytosol] + Phosphate [cytosol] + TRHL [cytosol]. D-trehalose ABC transport (EC 3.6.3.18), encoded by (smb20325 and smb20326 and smb20327 and smb20328) or (smc03061 and smc03062 and smc03063 and smc03065).
- ATP [cytosol] + H2O [cytosol] + Palatinose [extracellular space] → H+ [cytosol] + ADP [cytosol] + Phosphate [cytosol] + Palatinose [cytosol]. Palatinose ABC transport, encoded by smb20325 and smb20326 and smb20327 and smb20328.
- ATP [cytosol] + H2O [cytosol] + Amylotriose [extracellular space] → H+ [cytosol] + ADP [cytosol] + Phosphate [cytosol] + Amylotriose [cytosol]. Maltotriose ABC transport (EC 3.6.3.18), encoded by smb20325 and smb20326 and smb20327 and smb20328.
- ATP [cytosol] + H2O [cytosol] + Melibiose [extracellular space] → H+ [cytosol] + ADP [cytosol] + Phosphate [cytosol] + Melibiose [cytosol]. D-melibiose ABC transport, encoded by smb21644 and smb21645 and smb21646 and smb21647.
- ATP [cytosol] + H2O [cytosol] + Sucrose [extracellular space] → H+ [cytosol] + ADP [cytosol] + Phosphate [cytosol] + Sucrose [cytosol]. Sucrose ABC transport, encoded by (smb20325 and smb20326 and smb20327 and smb20328) or (smc03061 and smc03062 and smc03063 and smc03065).
- ATP [cytosol] + H2O [cytosol] + L-Leucine [extracellular space] → H+ [cytosol] + ADP [cytosol] + Phosphate [cytosol] + L-Leucine [cytosol]. L-leucine ABC transport (EC 3.6.3.22), encoded by smc02829 and smc02830 and smc02831 and smc02832.
- ATP [cytosol] + H2O [cytosol] + Galactose [extracellular space] → H+ [cytosol] + ADP [cytosol] + Phosphate [cytosol] + Galactose [cytosol]. D-galactose ABC transport, encoded by (smb20893 and smb20894 and smb20895) or unknown gene.
- ATP [cytosol] + H2O [cytosol] + L-Inositol [extracellular space] → H+ [cytosol] + ADP [cytosol] + Phosphate [cytosol] + L-Inositol [cytosol]. M-inositol ABC transport, encoded by smb20712 and smb20713 and smb20714.
- ATP [cytosol] + H2O [cytosol] + L-Asparagine [extracellular space] → H+ [cytosol] + ADP [cytosol] + Phosphate [cytosol] + L-Asparagine [cytosol]. L-asparagine ABC transport (EC 3.6.3.21), encoded by sma0104 and sma0105 and sma0106 and sma0108 and sma0110.
- ATP [cytosol] + H2O [cytosol] + CELB [extracellular space] → H+ [cytosol] + ADP [cytosol] + Phosphate [cytosol] + CELB [cytosol]. D-cellobiose ABC transport, encoded by smc04256 and smc04257 and smc04258 and smc04259.
- ATP [cytosol] + H2O [cytosol] + D-Arabinose [extracellular space] → H+ [cytosol] + ADP [cytosol] + Phosphate [cytosol] + D-Arabinose [cytosol]. D-arabinose ABC transport, encoded by sma0197 and sma0198 and sma0199 and sma0203.
- ATP [cytosol] + H2O [cytosol] + L-Arabinose [extracellular space] → H+ [cytosol] + ADP [cytosol] + Phosphate [cytosol] + L-Arabinose [cytosol]. L-arabinose ABC transport, encoded by smb20893 and smb20894 and smb20895.
- ATP [cytosol] + H2O [cytosol] + Uridine [extracellular space] → H+ [cytosol] + ADP [cytosol] + Phosphate [cytosol] + Uridine [cytosol]. Uridine ABC transport, encoded by smc01823 and smc01825 and smc01826 and smc01827.
- ATP [cytosol] + H2O [cytosol] + GLUM [extracellular space] → H+ [cytosol] + ADP [cytosol] + Phosphate [cytosol] + GLUM [cytosol]. D-glucosamine ABC transport, encoded by (smb21135 and smb21136 and smb21137 and smb21138) or (smb21216 and smb21219 and smb21220 and smb21221) or unknown gene.
- ATP [cytosol] + H2O [cytosol] + Melitose [extracellular space] → H+ [cytosol] + ADP [cytosol] + Phosphate [cytosol] + Melitose [cytosol]. D-raffinose ABC transport, encoded by smb21644 and smb21645 and smb21646 and smb21647.
- ATP [cytosol] + H2O [cytosol] + Phycite [extracellular space] → H+ [cytosol] + ADP [cytosol] + Phosphate [cytosol] + Phycite [cytosol]. I-erythritol ABC transport, encoded by smc01624 and smc01625 and smc01626 and smc01627 and smc01628.
- ATP [cytosol] + H2O [cytosol] + D-Tagatose [extracellular space] → H+ [cytosol] + ADP [cytosol] + Phosphate [cytosol] + D-Tagatose [cytosol]. D-tagatose ABC transport, encoded by (sma2305 and sma2307 and sma2309 and sma2311) or (smb21421 and smb21422 and smb21423) or (smb21375 and smb21376 and smb21377).
- ATP [cytosol] + H2O [cytosol] + Gynesine [extracellular space] → H+ [cytosol] + ADP [cytosol] + Phosphate [cytosol] + Gynesine [cytosol]. Trigonelline ABC transport, encoded by sma0799 and sma0800 and sma0802 and sma0803.
- ATP [cytosol] + H2O [cytosol] + Salicin [extracellular space] → H+ [cytosol] + ADP [cytosol] + Phosphate [cytosol] + Salicin [cytosol]. Salicin ABC transport, encoded by smc04256 and smc04257 and smc04258 and smc04259.
- ATP [cytosol] + H2O [cytosol] + Dulcose [extracellular space] → H+ [cytosol] + ADP [cytosol] + Phosphate [cytosol] + Dulcose [cytosol]. Dulcitol ABC transport, encoded by (smc01496 and smc01497 and smc01498 and smc01499) or (smb21375 and smb21376 and smb21377).
- ATP [cytosol] + H2O [cytosol] + LACT [extracellular space] → H+ [cytosol] + ADP [cytosol] + Phosphate [cytosol] + LACT [cytosol]. alpha-D-lactose ABC transport, encoded by smb21652 and smb21653 and smb21654 and smb20002.
- ATP [cytosol] + H2O [cytosol] + Lactulose [extracellular space] → H+ [cytosol] + ADP [cytosol] + Phosphate [cytosol] + Lactulose [cytosol]. Lactulose ABC transport, encoded by (smb20929 and smb20930 and smb20931) or (smb21652 and smb21653 and smb21654 and smb20002).
- ATP [cytosol] + H2O [cytosol] + Methyl beta-D-galactoside [extracellular space] → H+ [cytosol] + ADP [cytosol] + Phosphate [cytosol] + Methyl beta-D-galactoside [cytosol]. Methyl beta-D-galactopyranoside ABC transport, encoded by (smb20929 and smb20930 and smb20931) or (smb21652 and smb21653 and smb21654 and smb20002).
- ATP [cytosol] + H2O [cytosol] + Gentiobiose [extracellular space] → H+ [cytosol] + ADP [cytosol] + Phosphate [cytosol] + Gentiobiose [cytosol]. Gentiobiose ABC transport, encoded by smc04256 and smc04257 and smc04258 and smc04259.
- ATP [cytosol] + H2O [cytosol] + Dextrin [extracellular space] → H+ [cytosol] + ADP [cytosol] + Phosphate [cytosol] + Dextrin [cytosol]. Dextrin ABC transport, encoded by smc04393 and smc04394 and smc04395 and smc04396.
- ATP [cytosol] + H2O [cytosol] + D-Psicose [extracellular space] → H+ [cytosol] + ADP [cytosol] + Phosphate [cytosol] + D-Psicose [cytosol]. Psicose ABC transport, encoded by smb20484 and smb20485 and smb20486 and smb20487.
- Laminarin [extracellular space] → Laminarin [cytosol]. Laminarin transport via diffusion, no gene assigned.
- b-Methyl-D-Glucoside [extracellular space] → b-Methyl-D-Glucoside [cytosol]. b-Methyl-D-Glucoside transport via diffusion, no gene assigned.
- Pectin [extracellular space] → Pectin [cytosol]. Pectin transport via diffusion, no gene assigned.
- D-Lyxitol [extracellular space] → D-Lyxitol [cytosol]. D-arabitol transport via diffusion, no gene assigned.
- Stachyose [extracellular space] → Stachyose [cytosol]. Stachyose transport via diffusion, no gene assigned.
- (R)-3-Hydroxybutanoate [extracellular space] → (R)-3-Hydroxybutanoate [cytosol]. (R)-3-hydroxybutyric acid transport via diffusion, no gene assigned.
- N-Acetyl-D-mannosamine [extracellular space] → N-Acetyl-D-mannosamine [cytosol]. N-Acetyl-D-mannosamine transport via diffusion, no gene assigned.
- Acetate [extracellular space] → Acetate [cytosol]. Acetic Acid transport via diffusion, no gene assigned.
- Formate [extracellular space] → Formate [cytosol]. Formic Acid transport via diffusion, no gene assigned.
- 3 H+ [cytosol] + Formate [cytosol] + Ubiquinone-8 [cytosol] → CO2 [cytosol] + 2 H+ [extracellular space] + Ubiquinol-8 [cytosol]. formate dehydrogenase (quinone-8: 2 protons) (EC 1.2.2.1), encoded by sma0002 and sma0005 and sma0007 and sma0009.
- Acetoacetate [extracellular space] → Acetoacetate [cytosol]. Acetoacetic Acid transport via diffusion, no gene assigned.
- Glycogen [extracellular space] → Glycogen [cytosol]. Glycogen transport via diffusion, no gene assigned.
- L-Lactate [extracellular space] → L-Lactate [cytosol]. L-Lactic Acid transport via diffusion, no gene assigned.
- Adenosine [extracellular space] → Adenosine [cytosol]. Adenosine transport via diffusion, no gene assigned.
- GABA [extracellular space] → GABA [cytosol]. gamma-Amino Butyric Acid transport via diffusion, no gene assigned.
- N-Acetyl-D-glucosamine [extracellular space] → N-Acetyl-D-glucosamine [cytosol]. N-Acetyl-D-Glucosamine transport via diffusion, no gene assigned.
- Aminoethanol [extracellular space] → Aminoethanol [cytosol]. 2-Aminoethanol transport via diffusion, no gene assigned.
- Xanthosine [extracellular space] → Xanthosine [cytosol]. Xanthosine transport via diffusion, no gene assigned.
- Thymine [extracellular space] → Thymine [cytosol]. Thymine transport via diffusion, no gene assigned.
- 5-Oxoproline [extracellular space] → 5-Oxoproline [cytosol]. L-Pyroglutamic Acid transport via diffusion, no gene assigned.
- Formamide [extracellular space] → Formamide [cytosol]. Formamide transport via diffusion, no gene assigned.
- Cytidine [extracellular space] → Cytidine [cytosol]. Cytidine transport via diffusion, no gene assigned.
- Guanosine [extracellular space] → Guanosine [cytosol]. Guanosine transport via diffusion, no gene assigned.
- Adenine [extracellular space] → Adenine [cytosol]. Adenine transport via diffusion, no gene assigned.
- D-Glutamate [extracellular space] → D-Glutamate [cytosol]. D-glutamic acid transport via diffusion, no gene assigned.
- Methanamine [extracellular space] → Methanamine [cytosol]. Methylamine transport via diffusion, no gene assigned.
- Guanine [extracellular space] → Guanine [cytosol]. Guanine transport via diffusion, no gene assigned.
- Biuret [extracellular space] → Biuret [cytosol]. Biuret transport via diffusion, no gene assigned.
- Tyramine [extracellular space] → Tyramine [cytosol]. Tyramine transport via diffusion, no gene assigned.
- Thymidine [extracellular space] → Thymidine [cytosol]. Thymidine transport via diffusion, no gene assigned.
- Inosine [extracellular space] → Inosine [cytosol]. Inosine transport via diffusion, no gene assigned.
- Urate [extracellular space] → Urate [cytosol]. Urate transport via diffusion, no gene assigned.
- Histamine [extracellular space] → Histamine [cytosol]. Histamine transport via diffusion, no gene assigned.
- D-Aspartate [extracellular space] → D-Aspartate [cytosol]. D-aspartic acid transport via diffusion, no gene assigned.
- 5-Aminopentanoate [extracellular space] → 5-Aminopentanoate [cytosol]. 5-Aminovaleric acid transport via diffusion, no gene assigned.
- D-Lysine [extracellular space] → D-Lysine [cytosol]. D-lysine transport via diffusion, no gene assigned.
- Ethylamine [extracellular space] → Ethylamine [cytosol]. Ethylamine transport via diffusion, no gene assigned.
- N-Acetyl-D-chondrosamine [extracellular space] → N-Acetyl-D-chondrosamine [cytosol]. N-Acetyl-D-Galactosamine transport via diffusion, no gene assigned.
- Epsilcapramine [extracellular space] → Epsilcapramine [cytosol]. 6-Aminocaproic acid transport via diffusion, no gene assigned.
- D-Mannosamine [extracellular space] → D-Mannosamine [cytosol]. Mannosamine transport via diffusion, no gene assigned.
- Phenethylamine [extracellular space] → Phenethylamine [cytosol]. Phenylethylamine transport via diffusion, no gene assigned.
- Acetamide [extracellular space] → Acetamide [cytosol]. Acetamide transport via diffusion, no gene assigned.
- Methane [extracellular space] ⇌ Methane [cytosol]. Methane transport via diffusion, no gene assigned.
- H+ [extracellular space] + K+ [extracellular space] + Zn2+ [cytosol] ⇌ H+ [cytosol] + K+ [cytosol] + Zn2+ [extracellular space]. ZN2t4, encoded by smc04167.
- ATP [cytosol] + H2O [cytosol] + Zn2+ [extracellular space] → H+ [cytosol] + ADP [cytosol] + Phosphate [cytosol] + Zn2+ [cytosol]. Zinc-ABC transport (EC 3.A.1.15.-, 7.2.2.s), encoded by smc04244 and smc04245 and smc04243.
- H+ [extracellular space] + L-Lysine [cytosol] ⇌ H+ [cytosol] + L-Lysine [extracellular space]. LYSt3r, encoded by smc01425.
- ATP [cytosol] + H2O [cytosol] + L-Lysine [extracellular space] → H+ [cytosol] + ADP [cytosol] + Phosphate [cytosol] + L-Lysine [cytosol]. L-lysine ABC transport (EC 3.6.3.21), encoded by sma0104 and sma0105 and sma0106 and sma0108 and sma0110.
- ATP [cytosol] + H2O [cytosol] + Mn2+ [extracellular space] → H+ [cytosol] + ADP [cytosol] + Phosphate [cytosol] + Mn2+ [cytosol]. Manganese-ABC transport (EC 3.6.3.35, 3.A.1.15.-, 7.2.2.c), encoded by smc02508 and smc02507 and smc02509 and smc02506.
- H+ [extracellular space] + Mn2+ [cytosol] ⇌ H+ [cytosol] + Mn2+ [extracellular space]. manganese (Mn+2) transport out via proton antiport (periplasm), encoded by smc02724.
- H+ [extracellular space] + Mn2+ [extracellular space] → H+ [cytosol] + Mn2+ [cytosol]. manganese transport in via proton symport (EC 2.A.55.-.-), encoded by sma1115.
- ATP [cytosol] + H2O [cytosol] + D-Ribose [extracellular space] → H+ [cytosol] + ADP [cytosol] + Phosphate [cytosol] + D-Ribose [cytosol]. D-Ribose ABC transport (EC 3.6.3.17), encoded by (smb20316 or smb21345 or smb20349) and (sma1421 or smb20017 or smb20507 or sma1998 or smb20855 or smb21344 or smb20718 or sma0270 or smb20351 or smb20503 or smb20673) and (smb20486 or smb20719 or smc02452 or smb20352 or sma0198 or smc02031 or sma1424 or smc03814 or sma0271 or smb20318 or smb20125 or sma1996 or smb20903 or smb20315 or smb20672 or smb20854 or smc02019 or smb20621 or smb20929 or smb21342).
- ATP [cytosol] + H2O [cytosol] + D-Ribose [cytosol] → H+ [cytosol] + ADP [cytosol] + Phosphate [cytosol] + D-Ribose [extracellular space]. D-ribose transport out via ABC system (EC 3.A.1.2.-), encoded by (smb20316 or smb21345 or smb20349) and (sma1421 or smb20017 or smb20507 or sma1998 or smb20855 or smb21344 or smb20718 or sma0270 or smb20351 or smb20503 or smb20673) and (smb20486 or smb20719 or smc02452 or smb20352 or sma0198 or smc02031 or sma1424 or smc03814 or sma0271 or smb20318 or smb20125 or sma1996 or smb20903 or smb20315 or smb20672 or smb20854 or smc02019 or smb20621 or smb20929 or smb21342).
- Ornithine [cytosol] + L-Arginine [extracellular space] ⇌ L-Arginine [cytosol] + Ornithine [extracellular space]. arginine/ornithine antiporter, encoded by sma1667 or sma1668.
- ATP [cytosol] + H2O [cytosol] + Ornithine [extracellular space] → H+ [cytosol] + ADP [cytosol] + Phosphate [cytosol] + Ornithine [cytosol]. L-ornithine ABC transport (EC 3.6.3.21), encoded by smc02118 and smc02119 and smc02120 and smc02121.
- ATP [cytosol] + H2O [cytosol] + Cu2+ [extracellular space] → H+ [cytosol] + ADP [cytosol] + Phosphate [cytosol] + Cu2+ [cytosol]. Copper transport via ABC system, encoded by sma0621 or sma0771 or sma1163.
- ATP [cytosol] + H2O [cytosol] + Cu2+ [cytosol] → H+ [cytosol] + ADP [cytosol] + Phosphate [cytosol] + Cu2+ [extracellular space]. Copper export via ATPase (EC 3.6.3.-, 3.6.3.4, 3.A.3.-.-), encoded by sma0621 or sma0771 or sma1163.
- Co2+ [cytosol] ⇌ Co2+ [extracellular space]. cobalt transport in/out via permease (no H+), encoded by smc00874 or smc00399.
- ATP [cytosol] + H2O [cytosol] + Co2+ [extracellular space] → H+ [cytosol] + ADP [cytosol] + Phosphate [cytosol] + Co2+ [cytosol]. Cobalt ABC transport, encoded by smb20056 and smb20057 and smb20058.